A KEGG organism pathway
Organism: Paenarthrobacter sp. NyZ202 (Prokaryotes > Bacteria > Actinomycetota > Paenarthrobacter)
Projected from a reference pathway through KEGG orthologs, so not all of it need apply to this organism.
Only part of this genome's gene assignments is listed here.

[Genes]
* rplA (ACPFL9_15120): 50S ribosomal protein L1 [K02863]
* rplJ (ACPFL9_15105): large subunit ribosomal protein L10 [K02864]
* rplK (ACPFL9_15125): large subunit ribosomal protein L11 [K02867]
* rplN (ACPFL9_14985): large subunit ribosomal protein L14 [K02874]
* rplO (ACPFL9_14945): large subunit ribosomal protein L15 [K02876]
* rplP (ACPFL9_15000): large subunit ribosomal protein L16 [K02878]
* rplR (ACPFL9_14960): large subunit ribosomal protein L18 [K02881]
* rplT (ACPFL9_07965): large subunit ribosomal protein L20 [K02887]
* rplU (ACPFL9_12145): large subunit ribosomal protein L21 [K02888]
* rplV (ACPFL9_15010): large subunit ribosomal protein L22 [K02890]
* rplW (ACPFL9_15025): large subunit ribosomal protein L23 [K02892]
* rplX (ACPFL9_14980): large subunit ribosomal protein L24 [K02895]
* rpmA (ACPFL9_12140): large subunit ribosomal protein L27 [K02899]
* rpmB (ACPFL9_18865): large subunit ribosomal protein L28 [K02902]
* rpmC (ACPFL9_14995): large subunit ribosomal protein L29 [K02904]
* rplC (ACPFL9_15035): large subunit ribosomal protein L3 [K02906]
* rpmD (ACPFL9_14950): large subunit ribosomal protein L30 [K02907]
* rpmF (ACPFL9_12650): 50S ribosomal protein L32 [K02911]
* rpmG (ACPFL9_18860): large subunit ribosomal protein L33 [K02913]
* rpmH (ACPFL9_20975): large subunit ribosomal protein L34 [K02914]
* rpmI (ACPFL9_07960): large subunit ribosomal protein L35 [K02916]
* ykgO (ACPFL9_14675): large subunit ribosomal protein L36 [K02919]
* rpmJ (ACPFL9_14875): large subunit ribosomal protein L36 [K02919]
* rplE (ACPFL9_14975): large subunit ribosomal protein L5 [K02931]
* rplL (ACPFL9_15100): large subunit ribosomal protein L7/L12 [K02935]
* rplI (ACPFL9_20745): large subunit ribosomal protein L9 [K02939]
* rpsA (ACPFL9_10710): small subunit ribosomal protein S1 [K02945]
* rpsK (ACPFL9_14865): small subunit ribosomal protein S11 [K02948]
* rpsL (ACPFL9_15075): small subunit ribosomal protein S12 [K02950]
* rpsM (ACPFL9_14870): small subunit ribosomal protein S13 [K02952]
* rpsN (ACPFL9_18855): small subunit ribosomal protein S14 [K02954]
* rpsP (ACPFL9_12555): small subunit ribosomal protein S16 [K02959]
* rpsQ (ACPFL9_14990): small subunit ribosomal protein S17 [K02961]
* rpsR (ACPFL9_20750): small subunit ribosomal protein S18 [K02963]
* rpsS (ACPFL9_15015): small subunit ribosomal protein S19 [K02965]
* rpsB (ACPFL9_07420): small subunit ribosomal protein S2 [K02967]
* rpsC (ACPFL9_15005): small subunit ribosomal protein S3 [K02982]
* rpsD (ACPFL9_11790): small subunit ribosomal protein S4 [K02986]
* rpsE (ACPFL9_14955): small subunit ribosomal protein S5 [K02988]
* rpsF (ACPFL9_20760): small subunit ribosomal protein S6 [K02990]
* rpsG (ACPFL9_15070): small subunit ribosomal protein S7 [K02992]
* rpsH (ACPFL9_14970): small subunit ribosomal protein S8 [K02994]
* rpsI (ACPFL9_14795): small subunit ribosomal protein S9 [K02996]

This pathway is Ribosome - Paenarthrobacter sp. NyZ202.
KEGG pathway pany03010
Class: Genetic Information Processing > Translation
